Metabolic pathways - Drosophila hydei (part 6 of 9)
KEGG pathway dhe01100
Organism: Drosophila hydei (Eukaryotes > Animals > Insects > Diptera)
Projected from a reference pathway through KEGG orthologs, so not all of it need apply to this organism.

[Further reactions]
  L-erythro-4-Hydroxyglutamate <=> L-1-Pyrroline-3-hydroxy-5-carboxylate. L-1-Pyrroline-3-hydroxy-5-carboxylate + NAD+ + 2 H2O <=> L-erythro-4-Hydroxyglutamate + NADH + H+ (R04444, EC 1.2.1.88). Catalysed by 1-pyrroline-5-carboxylate dehydrogenase: P5CDh1, P5CDh2.
  L-erythro-4-Hydroxyglutamate <=> L-1-Pyrroline-3-hydroxy-5-carboxylate. L-1-Pyrroline-3-hydroxy-5-carboxylate + NADP+ + 2 H2O <=> L-erythro-4-Hydroxyglutamate + NADPH + H+ (R04445, EC 1.2.1.88). Catalysed by 1-pyrroline-5-carboxylate dehydrogenase: P5CDh1, P5CDh2.
  L-erythro-4-Hydroxyglutamate <=> L-4-Hydroxyglutamate semialdehyde. L-erythro-4-Hydroxyglutamate + NADH + H+ <=> L-4-Hydroxyglutamate semialdehyde + NAD+ + H2O (R05051, EC 1.2.1.88). Catalysed by 1-pyrroline-5-carboxylate dehydrogenase: P5CDh1, P5CDh2.
  L-Serine + Glyoxylate <=> Glycine + Hydroxypyruvate. L-Serine + Pyruvate <=> Hydroxypyruvate + L-Alanine (R00585, EC 2.6.1.51). Catalysed by alanine-glyoxylate transaminase / serine-glyoxylate transaminase / serine-pyruvate transaminase: Agxt.
  Pyridoxine <=> Pyridoxine phosphate. ATP + Pyridoxine <=> ADP + Pyridoxine phosphate (R01909, EC 2.7.1.35). Catalysed by pyridoxine kinase: 111597493.
  Pyridoxine <=> Pyridoxine phosphate. Pyridoxine + Orthophosphate <=> Pyridoxine phosphate + H2O (R01911, EC 3.1.3.74). Catalysed by pyridoxal phosphate phosphatase PHOSPHO2: 111598135, 111598187.
  Hydroxypyruvate <=> 2-Hydroxy-3-oxopropanoate (R01394, EC 5.3.1.22). Catalysed by hydroxypyruvate isomerase: Gip (111600866).
  Glycine <=> L-2-Amino-3-oxobutanoic acid. Acetyl-CoA + Glycine <=> CoA + L-2-Amino-3-oxobutanoic acid (R00371, EC 2.3.1.29). Catalysed by glycine C-acetyltransferase: Gcat (111598383).
  Glycine <=> L-Threonine. L-Threonine <=> Glycine + Acetaldehyde (R00751, EC 4.1.2.48). Catalysed by threonine aldolase: 111605516.
  L-Threonine <=> L-2-Amino-3-oxobutanoic acid. L-Threonine + NAD+ <=> L-2-Amino-3-oxobutanoic acid + NADH + H+ (R01465, EC 1.1.1.103). Catalysed by threonine 3-dehydrogenase: Tdh (111605714).
  D-Aspartate <=> Oxaloacetate. D-Aspartate + H2O + Oxygen <=> Oxaloacetate + Ammonia + Hydrogen peroxide (R00359, EC 1.4.3.1). Catalysed by D-aspartate oxidase: Daao1 (111593301).
  Acetate <=> Acetyl adenylate. ATP + Acetate <=> Diphosphate + Acetyl adenylate (R00316, EC 6.2.1.1). Catalysed by acetyl-CoA synthetase: AcCoAS.
  Acetyl adenylate <=> Acetyl-CoA. Acetyl adenylate + CoA <=> AMP + Acetyl-CoA (R00236, EC 6.2.1.1). Catalysed by acetyl-CoA synthetase: AcCoAS.
  Acetaldehyde <=> Acetate. Acetaldehyde + NAD+ + H2O <=> Acetate + NADH + H+ (R00710, EC 1.2.1.3). Catalysed by aldehyde dehydrogenase (NAD+): 111597763, Aldh, 111605487; aldehyde dehydrogenase family 7 member A1: Aldh7A1.
  Acetyl phosphate <=> Acetate. Acetyl phosphate + H2O <=> Acetate + Orthophosphate (R00317, EC 3.6.1.7). Catalysed by acylphosphatase: 111593064, 111595040, 111597860, 111600678, 111603930, 111604793.
  Pyruvate <=> Acetyl-CoA. Pyruvate + CoA + NAD+ <=> Acetyl-CoA + CO2 + NADH + H+ (R00209, EC 1.2.1.104). Catalysed by pyruvate dehydrogenase E1 component subunit alpha: 111595442, Pdha (111601818), 111601820; pyruvate dehydrogenase E1 component subunit beta: Pdhb (111598294); dihydrolipoyl dehydrogenase: 111603311; pyruvate dehydrogenase E2 component (dihydrolipoyllysine-residue acetyltransferase): muc (111600716).
  Pyruvate <=> (S)-Lactate. (S)-Lactate + NAD+ <=> Pyruvate + NADH + H+ (R00703, EC 1.1.1.27). Catalysed by L-lactate dehydrogenase: 111592299.
  Pyruvate <=> L-Cysteine. L-Cysteine + H2O <=> Hydrogen sulfide + Pyruvate + Ammonia (R00782, EC 4.4.1.1, 4.4.1.13). Catalysed by kynurenine---oxoglutarate transaminase / cysteine-S-conjugate beta-lyase / glutamine---phenylpyruvate transaminase: Kyat; cystathionine gamma-lyase: 111594618, 111597791.
  L-Cystine <=> Thiocysteine. L-Cystine + H2O <=> Pyruvate + Ammonia + Thiocysteine (R02408, EC 4.4.1.1, 4.4.1.13). Catalysed by kynurenine---oxoglutarate transaminase / cysteine-S-conjugate beta-lyase / glutamine---phenylpyruvate transaminase: Kyat; cystathionine gamma-lyase: 111594618, 111597791.
  L-Cysteate <=> 3-Sulfopyruvate. L-Cysteate + 2-Oxoglutarate <=> 3-Sulfopyruvate + L-Glutamate (R02433, EC 2.6.1.1). Catalysed by aspartate aminotransferase, cytoplasmic: 111597346, Got1, 111605092; aspartate aminotransferase, mitochondrial: Got2.
  3-Sulfinylpyruvate <=> 3-Sulfino-L-alanine. 3-Sulfino-L-alanine + 2-Oxoglutarate <=> 3-Sulfinylpyruvate + L-Glutamate (R02619, EC 2.6.1.1). Catalysed by aspartate aminotransferase, cytoplasmic: 111597346, Got1, 111605092; aspartate aminotransferase, mitochondrial: Got2.
  3-Sulfino-L-alanine <=> L-Cysteine. L-Cysteine + Oxygen <=> 3-Sulfino-L-alanine (R00893, EC 1.13.11.20). Catalysed by cysteine dioxygenase: 111603373.
  L-Cysteine + [Enzyme]-cysteine <=> [Enzyme]-S-sulfanylcysteine. [Enzyme]-cysteine + L-Cysteine <=> [Enzyme]-S-sulfanylcysteine + L-Alanine (R07460, EC 2.8.1.7). Catalysed by cysteine desulfurase: Nfs1 (111595408).
  3-Sulfino-L-alanine <=> Hypotaurine. 3-Sulfino-L-alanine <=> Hypotaurine + CO2 (R02466, EC 4.1.1.15, 4.1.1.29). Catalysed by glutamate decarboxylase: Gad1; sulfinoalanine decarboxylase / aspartate 1-decarboxylase: black, 111605686.
  Taurine <=> L-Cysteate. L-Cysteate <=> Taurine + CO2 (R01682, EC 4.1.1.15, 4.1.1.29). Catalysed by glutamate decarboxylase: Gad1; sulfinoalanine decarboxylase / aspartate 1-decarboxylase: black, 111605686.
  Mercaptopyruvate <=> L-Cysteine. L-Cysteine + 2-Oxoglutarate <=> Mercaptopyruvate + Glutamate (R00896, EC 2.6.1.1). Catalysed by aspartate aminotransferase, cytoplasmic: 111597346, Got1, 111605092; aspartate aminotransferase, mitochondrial: Got2.
  Phosphoenolpyruvate <=> Pyruvate. Nucleoside triphosphate + Pyruvate <=> NDP + Phosphoenolpyruvate (R02320, EC 2.7.1.40). Catalysed by pyruvate kinase: 111594863, 111600999, 111601379, 111603597, 111603622.
  2-Oxoglutarate <=> Succinyl-CoA. 2-Oxoglutarate + CoA + NAD+ <=> Succinyl-CoA + CO2 + NADH + H+ (R08549, EC 1.2.1.105). Catalysed by 2-oxoglutarate dehydrogenase E1 component: 111602885, Nc73EF; dihydrolipoyl dehydrogenase: 111603311; 2-oxoglutarate dehydrogenase E2 component (dihydrolipoamide succinyltransferase): 111593603, 111593608.
  D-Glutamate <=> D-Glutamine. D-Glutamine + H2O <=> D-Glutamate + Ammonia (R01579, EC 3.5.1.2). Catalysed by glutaminase: GLS.
  2-Methylpropanoyl-CoA <=> 2-Methylprop-2-enoyl-CoA. 2-Methylpropanoyl-CoA + Acceptor <=> 2-Methylprop-2-enoyl-CoA + Reduced acceptor (R02661, EC 1.3.8.1, 1.3.8.5, 1.3.8.7). Catalysed by butyryl-CoA dehydrogenase: Arc42, 111604576; acyl-CoA dehydrogenase: Mcad; short-chain 2-methylacyl-CoA dehydrogenase: 111592256.
  2-Methylprop-2-enoyl-CoA <=> (S)-3-Hydroxyisobutyryl-CoA. 2-Methylprop-2-enoyl-CoA + H2O <=> (S)-3-Hydroxyisobutyryl-CoA (R04224, EC 4.2.1.17). Catalysed by enoyl-CoA hydratase: Echs1; enoyl-CoA hydratase / long-chain 3-hydroxyacyl-CoA dehydrogenase: Mtpalpha.
  (S)-3-Hydroxyisobutyryl-CoA <=> (S)-3-Hydroxyisobutyrate. (S)-3-Hydroxyisobutyryl-CoA + H2O <=> CoA + (S)-3-Hydroxyisobutyrate (R05064, EC 3.1.2.4). Catalysed by 3-hydroxyisobutyryl-CoA hydrolase: Hibch.
  (S)-3-Hydroxyisobutyrate <=> (S)-Methylmalonate semialdehyde. (S)-3-Hydroxyisobutyrate + NAD+ <=> (S)-Methylmalonate semialdehyde + NADH + H+ (R05066, EC 1.1.1.31). Catalysed by 3-hydroxyisobutyrate/3-hydroxypropionate dehydrogenase: 111604074.
  (S)-Methylmalonate semialdehyde <=> Propanoyl-CoA. (S)-Methylmalonate semialdehyde + CoA + NAD+ <=> Propanoyl-CoA + CO2 + NADH + H+ (R00935, EC 1.2.1.27). Catalysed by malonate-semialdehyde dehydrogenase (acetylating) / methylmalonate-semialdehyde dehydrogenase: 111593651.
  (S)-Methylmalonate semialdehyde <=> Methylmalonate. (S)-Methylmalonate semialdehyde + NAD+ + H2O <=> Methylmalonate + NADH + H+ (R03869, EC 1.2.1.3). Catalysed by aldehyde dehydrogenase (NAD+): 111597763, Aldh, 111605487; aldehyde dehydrogenase family 7 member A1: Aldh7A1.
  (S)-Methylmalonate semialdehyde <=> L-3-Aminoisobutanoate. L-3-Aminoisobutanoate + 2-Oxoglutarate <=> (S)-Methylmalonate semialdehyde + L-Glutamate (R04188, EC 2.6.1.22). Catalysed by 4-aminobutyrate aminotransferase / (S)-3-amino-2-methylpropionate transaminase: Gabat.
  2-Methylpropanoyl-CoA <=> [Dihydrolipoyllysine-residue (2-methylpropanoyl)transferase] S-(2-methylpropanoyl)dihydrolipoyllysine. 2-Methylpropanoyl-CoA + Enzyme N6-(dihydrolipoyl)lysine <=> CoA + [Dihydrolipoyllysine-residue (2-methylpropanoyl)transferase] S-(2-methylpropanoyl)dihydrolipoyllysine (R02662, EC 2.3.1.168). Catalysed by 2-oxoisovalerate dehydrogenase E2 component (dihydrolipoyl transacylase): Dbct.
  (9Z,12Z,15Z)-Octadecatrienoic acid <=> Phosphatidylcholine. Phosphatidylcholine + H2O <=> 1-Acyl-sn-glycero-3-phosphocholine + (9Z,12Z,15Z)-Octadecatrienoic acid (R07859, EC 3.1.1.4). Catalysed by secretory phospholipase A2: GIIIspla2 (111594994), 111595241, GXIVsPLA2 (111595335), sPLA2 (111597006), 111597007, 111604043; calcium-independent phospholipase A2: iPLA2-VIA (111598208).
  Phosphatidylcholine <=> Phosphatidate. Phosphatidylcholine + H2O <=> Phosphatidate + Choline (R01310, EC 3.1.4.4). Catalysed by phospholipase D1/2: Pld (111604343); phospholipase D3/4: Pld3 (111595818), 111599209.
  Phosphatidylcholine <=> Phosphatidylserine. Phosphatidylcholine + L-Serine <=> Phosphatidylserine + Choline (R07377). Catalysed by phosphatidylserine synthase 1: l(3)77CDf (111605695).
  Phenylpyruvate <=> 2-Hydroxyphenylacetate. Phenylpyruvate + Oxygen <=> 2-Hydroxyphenylacetate + CO2 (R01372, EC 1.13.11.27). Catalysed by 4-hydroxyphenylpyruvate dioxygenase: 111596657.
  3-Fumarylpyruvate <=> Fumarate + Pyruvate. 3-Fumarylpyruvate + H2O <=> Fumarate + Pyruvate (R01085, EC 3.7.1.5). Catalysed by acylpyruvate hydrolase: 111601310.
  L-Phenylalanine <=> Phenethylamine. L-Phenylalanine <=> Phenethylamine + CO2 (R00699, EC 4.1.1.28). Catalysed by aromatic-L-amino-acid/L-tryptophan decarboxylase: 111600378.
  L-Phenylalanine <=> L-Tyrosine. Tetrahydrobiopterin + L-Phenylalanine + Oxygen <=> Dihydrobiopterin + L-Tyrosine + H2O (R01795, EC 1.14.16.1). Catalysed by phenylalanine-4-hydroxylase: 111603059.
  L-Tyrosine + 3,4-Dihydroxy-L-phenylalanine <=> Dopaquinone. 3,4-Dihydroxy-L-phenylalanine + L-Tyrosine + Oxygen <=> Dopaquinone + 3,4-Dihydroxy-L-phenylalanine + H2O (R02078, EC 1.14.18.1). Catalysed by tyrosinase: 111597672.
  Caffeate <=> Caffeoyl-CoA. ATP + Caffeate + CoA <=> AMP + Diphosphate + Caffeoyl-CoA (R01943, EC 6.2.1.12). Catalysed by 4-coumarate--CoA ligase: pdgy, 111592528, 111592898, 111593562, 111594331, 111596499, 111602576, 111604977, 115483193.
  Ferulate <=> Feruloyl-CoA. ATP + Ferulate + CoA <=> AMP + Diphosphate + Feruloyl-CoA (R02194, EC 6.2.1.12). Catalysed by 4-coumarate--CoA ligase: pdgy, 111592528, 111592898, 111593562, 111594331, 111596499, 111602576, 111604977, 115483193.
  Sinapate <=> Sinapoyl-CoA. ATP + Sinapate + CoA <=> AMP + Diphosphate + Sinapoyl-CoA (R02221, EC 6.2.1.12). Catalysed by 4-coumarate--CoA ligase: pdgy, 111592528, 111592898, 111593562, 111594331, 111596499, 111602576, 111604977, 115483193.
  5-Hydroxyferulic acid <=> 5-Hydroxyferuloyl-CoA. 5-Hydroxyferulic acid + CoA + ATP <=> 5-Hydroxyferuloyl-CoA + AMP + Diphosphate (R06583, EC 6.2.1.12). Catalysed by 4-coumarate--CoA ligase: pdgy, 111592528, 111592898, 111593562, 111594331, 111596499, 111602576, 111604977, 115483193.
  4-Coumaryl alcohol <=> p-Hydroxyphenyl lignin (R04007, EC 1.11.1.7). Catalysed by peroxidase: 111599243; peroxiredoxin 6: Prx6a (111602231).
  Coniferyl alcohol <=> Guaiacyl lignin (R02596, EC 1.11.1.7). Catalysed by peroxidase: 111599243; peroxiredoxin 6: Prx6a.
  Sinapyl alcohol <=> Syringyl lignin (R03919, EC 1.11.1.7). Catalysed by peroxidase: 111599243; peroxiredoxin 6: Prx6a.
  2,3-Bisphospho-D-glycerate <=> 2-Phospho-D-glycerate. 2,3-Bisphospho-D-glycerate + H2O <=> 2-Phospho-D-glycerate + Orthophosphate (R09532, EC 3.1.3.80). Catalysed by multiple inositol-polyphosphate phosphatase / 2,3-bisphosphoglycerate 3-phosphatase: 111596480.
  D-Ribulose 5-phosphate <=> D-Ribulose. ATP + D-Ribulose <=> ADP + D-Ribulose 5-phosphate (R01526, EC 2.7.1.47). Catalysed by D-ribulokinase: 111596615.
  GMP <=> GDP. GDP + H2O <=> GMP + Orthophosphate (R00328, EC 3.6.1.6). Catalysed by ectonucleoside triphosphate diphosphohydrolase 5/6: NTPase (111602209); soluble calcium-activated nucleotidase 1: 111604562, 115482801.
  Guanosine 3'-diphosphate 5'-triphosphate <=> Guanosine 3',5'-bis(diphosphate). Guanosine 3'-diphosphate 5'-triphosphate + H2O <=> Guanosine 3',5'-bis(diphosphate) + Orthophosphate (R03409, EC 3.6.1.11). Catalysed by exopolyphosphatase: pn (111593397), 111601831.
  Guanosine 3',5'-bis(diphosphate) <=> GDP. Guanosine 3',5'-bis(diphosphate) + H2O <=> GDP + Diphosphate (R00336, EC 3.1.7.2). Catalysed by guanosine-3',5'-bis(diphosphate) 3'-pyrophosphohydrolase: Mesh1 (111595232).
  GDP <=> GTP. GTP + Pyruvate <=> GDP + Phosphoenolpyruvate (R00430, EC 2.7.1.40). Catalysed by pyruvate kinase: 111594863, 111600999, 111601379, 111603597, 111603622.
  GTP <=> 3',5'-Cyclic GMP. GTP <=> 3',5'-Cyclic GMP + Diphosphate (R00434, EC 4.6.1.1, 4.6.1.2). Catalysed by adenylate cyclase: 111597616, ACXD (111598669), 111598670, 111604318, 111604321, 111604325; guanylate cyclase, other: Gyc32E (111592536), 111596649, Gyc88E (111598603), 111603423, Gyc89Db (111603439); adenylate cyclase 1: rut (111600202); adenylate cyclase 2: Adcy2 (111604449); adenylate cyclase 3: Ac3 (111592509); adenylate cyclase 8: Adcy8 (111599815); adenylate cyclase 9: Ac13E (111593022); guanylate cyclase soluble subunit alpha: Gycalpha99B (111599443); guanylate cyclase soluble subunit beta: Gycbeta100B (111597882); guanylate cyclase 2F: 111599556; atrial natriuretic peptide receptor 1: 111594150, 111602938.
  3',5'-Cyclic GMP <=> GMP. 3',5'-Cyclic GMP + H2O <=> GMP (R01234, EC 3.1.4.17, 3.1.4.35). Catalysed by dual 3',5'-cyclic-AMP and -GMP phosphodiesterase 11: Pde11 (111595396); calcium/calmodulin-dependent 3',5'-cyclic nucleotide phosphodiesterase: Pde1c (111603778); retinal rod rhodopsin-sensitive cGMP 3',5'-cyclic phosphodiesterase subunit delta: PrBP (111599474); high affinity cGMP-specific 3',5'-cyclic phosphodiesterase 9: 111593393; cGMP-specific 3',5'-cyclic phosphodiesterase, invertebrate: 111597067.
  Xanthosine 5'-phosphate <=> Xanthosine. Xanthosine 5'-phosphate + H2O <=> Xanthosine + Orthophosphate (R02719, EC 3.1.3.5). Catalysed by 5'-nucleotidase: 111599274, Nt5b; 5'-nucleotidase: 111600535, 111600539, 111600548, 111600550, 111600586, 111600588.
  Xanthosine <=> Xanthine. Xanthosine + Orthophosphate <=> Xanthine + alpha-D-Ribose 1-phosphate (R02297, EC 2.4.2.1). Catalysed by purine-nucleoside phosphorylase: 111597783, 111599905.
  1,7-Dimethylxanthine <=> 1,7-Dimethyluric acid. 1,7-Dimethylxanthine + Oxygen + H2O <=> 1,7-Dimethyluric acid + Hydrogen peroxide (R07977, EC 1.17.3.2). Catalysed by xanthine dehydrogenase/oxidase: AOX2, ry, AOX1, 111604856.
  dGTP <=> dGMP. dGTP + H2O <=> dGMP + Diphosphate (R01855, EC 3.6.1.-). Catalysed by XTP/dITP diphosphohydrolase: 111599453.
  Deoxyguanosine <=> dGMP. ATP + Deoxyguanosine <=> ADP + dGMP (R01967, EC 2.7.1.145). Catalysed by deoxynucleoside kinase: 111602690.
  Deoxyguanosine <=> dGMP. dGMP + H2O <=> Deoxyguanosine + Orthophosphate (R01968, EC 3.1.3.5). Catalysed by 5'-nucleotidase: 111599274, Nt5b; 5'-nucleotidase: 111600535, 111600539, 111600548, 111600550, 111600586, 111600588.
  Deoxyguanosine <=> Guanine. Deoxyguanosine + Orthophosphate <=> Guanine + 2-Deoxy-D-ribose 1-phosphate (R01969, EC 2.4.2.1). Catalysed by purine-nucleoside phosphorylase: 111597783, 111599905.
  Dihydrofolate <=> Folate. Dihydrofolate + NAD+ <=> Folate + NADH + H+ (R02235, EC 1.5.1.3). Catalysed by dihydrofolate reductase: Dhfr.
  Folate <=> Tetrahydrofolate. Tetrahydrofolate + 2 NAD+ <=> Folate + 2 NADH + 2 H+ (R00937, EC 1.5.1.3). Catalysed by dihydrofolate reductase: Dhfr.
  Tetrahydrofolate <=> 10-Formyltetrahydrofolate. 10-Formyltetrahydrofolate + NADP+ + H2O <=> Tetrahydrofolate + CO2 + NADPH + H+ (R00941, EC 1.5.1.6). Catalysed by formyltetrahydrofolate dehydrogenase: 111600430.
  Folinic acid <=> 5,10-Methenyltetrahydrofolate. ATP + Folinic acid + H+ <=> ADP + Orthophosphate + 5,10-Methenyltetrahydrofolate (R02301, EC 6.3.3.2). Catalysed by 5-formyltetrahydrofolate cyclo-ligase: Mthfs (111603798).
  Tetrahydrofolate <=> 10-Formyltetrahydrofolate. L-Methionyl-tRNA + 10-Formyltetrahydrofolate <=> Tetrahydrofolate + N-Formylmethionyl-tRNA (R03940, EC 2.1.2.9). Catalysed by methionyl-tRNA formyltransferase: 111598589.
  Tetrahydrofolate <=> 5,10-Methenyltetrahydrofolate. 5'-Phosphoribosylglycinamide + 5,10-Methenyltetrahydrofolate + H2O <=> 5'-Phosphoribosyl-N-formylglycinamide + Tetrahydrofolate (R04326, EC 2.1.2.2). Catalysed by phosphoribosylamine--glycine ligase / phosphoribosylglycinamide formyltransferase / phosphoribosylformylglycinamidine cyclo-ligase: Gart.
  Folate <=> Tetrahydrofolate. Tetrahydrofolate + 2 NADP+ <=> Folate + 2 NADPH + 2 H+ (R00940, EC 1.5.1.3). Catalysed by dihydrofolate reductase: Dhfr.
  Dihydrofolate <=> Folate. Dihydrofolate + NADP+ <=> Folate + NADPH + H+ (R02236, EC 1.5.1.3). Catalysed by dihydrofolate reductase: Dhfr.
  Methanethiol <=> Hydrogen sulfide. Methanethiol + Oxygen + H2O <=> Hydrogen sulfide + Formaldehyde + Hydrogen peroxide (R01851, EC 1.8.3.4). Catalysed by methanethiol oxidase: 111594555.
  AMP <=> Adenosine. ATP + Adenosine <=> ADP + AMP (R00185, EC 2.7.1.20). Catalysed by adenosine kinase: Adk3 (111593866), Adk2 (111597307), Adk1 (111604573).
  Adenosine <=> Adenine. Adenosine + Orthophosphate <=> Adenine + alpha-D-Ribose 1-phosphate (R01561, EC 2.4.2.1). Catalysed by purine-nucleoside phosphorylase: 111597783, 111599905.
  AMP <=> Adenine. AMP + Diphosphate <=> Adenine + 5-Phospho-alpha-D-ribose 1-diphosphate (R00190, EC 2.4.2.7). Catalysed by adenine phosphoribosyltransferase: Aprt (111601669).
  P1,P4-Bis(5'-adenosyl)tetraphosphate <=> ATP. P1,P4-Bis(5'-adenosyl)tetraphosphate + H2O <=> ATP + AMP (R00184, EC 3.6.1.17). Catalysed by bis(5'-nucleosidyl)-tetraphosphatase: Apf (111603945).
  ATP <=> 3',5'-Cyclic AMP. ATP <=> 3',5'-Cyclic AMP + Diphosphate (R00089, EC 4.6.1.1). Catalysed by adenylate cyclase: 111597616, ACXD, 111598670, 111604318, 111604321, 111604325; adenylate cyclase 1: rut; adenylate cyclase 2: Adcy2; adenylate cyclase 3: Ac3; adenylate cyclase 8: Adcy8; adenylate cyclase 9: Ac13E.
  3',5'-Cyclic AMP <=> AMP. 3',5'-Cyclic AMP + H2O <=> AMP (R00191, EC 3.1.4.17, 3.1.4.53). Catalysed by cAMP-specific phosphodiesterase 4: dnc (111601641); dual 3',5'-cyclic-AMP and -GMP phosphodiesterase 11: Pde11; calcium/calmodulin-dependent 3',5'-cyclic nucleotide phosphodiesterase: Pde1c; high affinity cAMP-specific and IBMX-insensitive 3',5'-cyclic phosphodiesterase 8: Pde8 (111603845).
  dATP <=> dADP. dATP + Pyruvate <=> dADP + Phosphoenolpyruvate (R01138, EC 2.7.1.40). Catalysed by pyruvate kinase: 111594863, 111600999, 111601379, 111603597, 111603622.
  dADP <=> dAMP. ATP + dAMP <=> ADP + dADP (R01547, EC 2.7.4.3). Catalysed by adenylate kinase: Ak2, Ak1; adenylate kinase: Ak6.
  dAMP <=> Deoxyadenosine. dAMP + H2O <=> Deoxyadenosine + Orthophosphate (R02088, EC 3.1.3.5). Catalysed by 5'-nucleotidase: 111599274, Nt5b; 5'-nucleotidase: 111600535, 111600539, 111600548, 111600550, 111600586, 111600588.
  Deoxyadenosine <=> Deoxyinosine. Deoxyadenosine + H2O <=> Deoxyinosine + Ammonia (R02556, EC 3.5.4.4). Catalysed by adenosine deaminase CECR1: Adgf-A2, Adgf-A, Adgf-D, Adgf-C, Adgf-B.
  Deoxyadenosine <=> Adenine. Deoxyadenosine + Orthophosphate <=> Adenine + 2-Deoxy-D-ribose 1-phosphate (R02557, EC 2.4.2.1). Catalysed by purine-nucleoside phosphorylase: 111597783, 111599905.
  dAMP <=> Deoxyadenosine. ATP + Deoxyadenosine <=> ADP + dAMP (R02089, EC 2.7.1.145). Catalysed by deoxynucleoside kinase: 111602690.
  Sulfite <=> Sulfate. Sulfite + Oxygen + H2O <=> Sulfate + Hydrogen peroxide (R00533, EC 1.8.3.1). Catalysed by sulfite oxidase: shop (111594900).
  Hydrogen sulfide <=> S-Sulfanylglutathione. Hydrogen sulfide + Glutathione + Quinone <=> S-Sulfanylglutathione + Hydroquinone (R11929, EC 1.8.5.8). Catalysed by eukaryotic sulfide quinone oxidoreductase: Sqor (111597424).
  S-Sulfanylglutathione <=> Sulfite. S-Sulfanylglutathione + Oxygen + H2O <=> Glutathione + Sulfite (R08678, EC 1.13.11.18). Catalysed by sulfur dioxygenase: 111605397.
  1-(5'-Phosphoribosyl)-5-amino-4-imidazolecarboxamide <=> 5-Amino-4-imidazolecarboxyamide. 1-(5'-Phosphoribosyl)-5-amino-4-imidazolecarboxamide + Diphosphate <=> 5-Amino-4-imidazolecarboxyamide + 5-Phospho-alpha-D-ribose 1-diphosphate (R04378, EC 2.4.2.7). Catalysed by adenine phosphoribosyltransferase: Aprt.
  Hypoxanthine <=> Deoxyinosine. Deoxyinosine + Orthophosphate <=> Hypoxanthine + 2-Deoxy-D-ribose 1-phosphate (R02748, EC 2.4.2.1). Catalysed by purine-nucleoside phosphorylase: 111597783, 111599905.
  Dimethylallyl diphosphate <=> tRNA containing 6-isopentenyladenosine. Dimethylallyl diphosphate + tRNA adenine <=> Diphosphate + tRNA containing 6-isopentenyladenosine (R01122, EC 2.5.1.75). Catalysed by tRNA dimethylallyltransferase: 111594493.
  3-Methyl-2-oxobutanoic acid <=> [Dihydrolipoyllysine-residue (2-methylpropanoyl)transferase] S-(2-methylpropanoyl)dihydrolipoyllysine. 3-Methyl-2-oxobutanoic acid + Enzyme N6-(lipoyl)lysine <=> [Dihydrolipoyllysine-residue (2-methylpropanoyl)transferase] S-(2-methylpropanoyl)dihydrolipoyllysine + CO2 (R01701, EC 1.2.4.4). Catalysed by 2-oxoisovalerate dehydrogenase E1 component subunit alpha: BckdhA; 2-oxoisovalerate dehydrogenase E1 component subunit beta: BckdhB.
  2-Oxobutanoate <=> 2-(alpha-Hydroxypropyl)thiamine diphosphate. 2-Oxobutanoate + Thiamin diphosphate <=> 2-(alpha-Hydroxypropyl)thiamine diphosphate + CO2 (R10996, EC 1.2.4.4). Catalysed by 2-oxoisovalerate dehydrogenase E1 component subunit alpha: BckdhA; 2-oxoisovalerate dehydrogenase E1 component subunit beta: BckdhB.
  2-(alpha-Hydroxypropyl)thiamine diphosphate <=> Enzyme N6-(S-propyldihydrolipoyl)lysine. 2-(alpha-Hydroxypropyl)thiamine diphosphate + Enzyme N6-(lipoyl)lysine <=> Enzyme N6-(S-propyldihydrolipoyl)lysine + Thiamin diphosphate (R10997, EC 1.2.4.4). Catalysed by 2-oxoisovalerate dehydrogenase E1 component subunit alpha: BckdhA; 2-oxoisovalerate dehydrogenase E1 component subunit beta: BckdhB.
  (S)-3-Methyl-2-oxopentanoic acid <=> [Dihydrolipoyllysine-residue (2-methylpropanoyl)transferase] S-(2-methylbutanoyl)dihydrolipoyllysine. (S)-3-Methyl-2-oxopentanoic acid + Enzyme N6-(lipoyl)lysine <=> [Dihydrolipoyllysine-residue (2-methylpropanoyl)transferase] S-(2-methylbutanoyl)dihydrolipoyllysine + CO2 (R04225, EC 1.2.4.4). Catalysed by 2-oxoisovalerate dehydrogenase E1 component subunit alpha: BckdhA; 2-oxoisovalerate dehydrogenase E1 component subunit beta: BckdhB.
  (S)-2-Methylbutanoyl-CoA <=> [Dihydrolipoyllysine-residue (2-methylpropanoyl)transferase] S-(2-methylbutanoyl)dihydrolipoyllysine. (S)-2-Methylbutanoyl-CoA + Enzyme N6-(dihydrolipoyl)lysine <=> CoA + [Dihydrolipoyllysine-residue (2-methylpropanoyl)transferase] S-(2-methylbutanoyl)dihydrolipoyllysine (R03174, EC 2.3.1.168). Catalysed by 2-oxoisovalerate dehydrogenase E2 component (dihydrolipoyl transacylase): Dbct.
  D-Fructose <=> D-Fructose 6-phosphate. ATP + D-Fructose <=> ADP + D-Fructose 6-phosphate (R00760, EC 2.7.1.1). Catalysed by hexokinase: Hex-A, 111600255, 111600284, 111600285, 111600286, 111600287, 111600883, 115482804.
  D-Fructose <=> D-Fructose 1-phosphate. ATP + D-Fructose <=> ADP + D-Fructose 1-phosphate (R00866, EC 2.7.1.3). Catalysed by ketohexokinase: 111593110, 111593120, 111593132, 111601003, 111601005.
  D-Fructose 1-phosphate <=> Glycerone phosphate. D-Fructose 1-phosphate <=> Glycerone phosphate + D-Glyceraldehyde (R02568, EC 4.1.2.13). Catalysed by fructose-bisphosphate aldolase, class I: 111600241, 111600252.
  alpha-D-Glucose <=> beta-D-Glucose (R01602, EC 5.1.3.3). Catalysed by aldose 1-epimerase: 111596757, 111600460, 111600936, 111600995.
  beta-D-Glucose <=> beta-D-Glucose 6-phosphate. ATP + beta-D-Glucose <=> ADP + beta-D-Glucose 6-phosphate (R01600, EC 2.7.1.1). Catalysed by hexokinase: Hex-A, 111600255, 111600284, 111600285, 111600286, 111600287, 111600883, 115482804.
  beta-D-Glucose <=> beta-D-Glucose 6-phosphate. beta-D-Glucose + ADP <=> beta-D-Glucose 6-phosphate + AMP (R09086, EC 2.7.1.147). Catalysed by ADP-dependent glucokinase: 111600935, 115483747.
  alpha-D-Glucose 6-phosphate <=> alpha-D-Glucose. alpha-D-Glucose 6-phosphate + H2O <=> alpha-D-Glucose + Orthophosphate (R01788, EC 3.1.3.9). Catalysed by glucose-6-phosphatase: G6P (111592513).
  CMP <=> Cytidine. CMP + H2O <=> Cytidine + Orthophosphate (R00511, EC 3.1.3.5, 3.1.3.91). Catalysed by 5'-nucleotidase: 111599274, Nt5b; 5'-nucleotidase: 111600535, 111600539, 111600548, 111600550, 111600586, 111600588; 7-methylguanosine nucleotidase: cN-IIIB (111599742).
  Cytidine <=> Uridine. Cytidine + H2O <=> Uridine + Ammonia (R01878, EC 3.5.4.5). Catalysed by cytidine deaminase: 111601877, 111601941, 111601943.
  Malonate <=> Malonyl-CoA. ATP + Malonate + CoA <=> AMP + Diphosphate + Malonyl-CoA (R12300, EC 6.2.1.76, 6.2.1.-). Catalysed by malonyl-CoA/methylmalonyl-CoA synthetase: Acsf3.
  Uracil <=> Pseudouridine 5'-phosphate. Uracil + D-Ribose 5-phosphate <=> Pseudouridine 5'-phosphate + H2O (R01055, EC 4.2.1.70). Catalysed by pseudouridylate synthase / pseudouridine kinase: 111599213.
  CMP <=> Cytidine. ATP + Cytidine <=> ADP + CMP (R00513, EC 2.7.1.48). Catalysed by uridine kinase: Uck (111593604), l(2)k01209 (111600572).
  CMP <=> Cytidine. UTP + Cytidine <=> UDP + CMP (R00516). Catalysed by uridine kinase: Uck, l(2)k01209.
  CMP <=> Cytidine. GTP + Cytidine <=> GDP + CMP (R00517, EC 2.7.1.48). Catalysed by uridine kinase: Uck, l(2)k01209.
  CMP <=> Cytidine. dATP + Cytidine <=> dADP + CMP (R01548). Catalysed by uridine kinase: Uck, l(2)k01209.
  CMP <=> Cytidine. dGTP + Cytidine <=> dGDP + CMP (R02091). Catalysed by uridine kinase: Uck, l(2)k01209.
  CMP <=> Cytidine. dCTP + Cytidine <=> dCDP + CMP (R02371). Catalysed by uridine kinase: Uck, l(2)k01209.
  CMP <=> Cytidine. dUTP + Cytidine <=> dUDP + CMP (R02372). Catalysed by uridine kinase: Uck, l(2)k01209.
  CDP <=> CMP. ATP + CMP <=> ADP + CDP (R00512, EC 2.7.4.14). Catalysed by UMP-CMP kinase: Dak1.
  dUDP <=> dUMP. ATP + dUMP <=> ADP + dUDP (R02098, EC 2.7.4.9). Catalysed by dTMP kinase: 111600642.
  dUMP <=> dCMP. dCMP + H2O <=> dUMP + Ammonia (R01663, EC 3.5.4.12). Catalysed by dCMP deaminase: 111600955.
  D-Proline <=> 1-Pyrroline-2-carboxylate. D-Proline + Oxygen <=> 1-Pyrroline-2-carboxylate + Hydrogen peroxide (R02894, EC 1.4.3.3). Catalysed by D-amino-acid oxidase: Daao2.
  L-Serine <=> L-Cysteine. L-Serine + Hydrogen sulfide <=> L-Cysteine + H2O (R00891, EC 4.2.1.22). Catalysed by cystathionine beta-synthase: 111604236.
  L-Serine <=> 5,10-Methylenetetrahydromethanopterin. L-Serine + 5,6,7,8-Tetrahydromethanopterin <=> 5,10-Methylenetetrahydromethanopterin + Glycine + H2O (R09099, EC 2.1.2.1). Catalysed by glycine hydroxymethyltransferase: Shmt.
  UDP-N-acetyl-alpha-D-glucosamine <=> Chitin. UDP-N-acetyl-alpha-D-glucosamine + Chitin <=> UDP + Chitin (R02335, EC 2.4.1.16). Catalysed by chitin synthase: Chs2 (111599250), kkv (111604944).
  Chitin <=> N-Acetyl-D-glucosamine. Chitin + H2O <=> N-Acetyl-D-glucosamine + Chitin (R01206, EC 3.2.1.14). Catalysed by chitinase: Cht7 (111591926), 111592085, 111594459, Cht2 (111596969), 111597953, Cht11 (111598870), 111600135, 111601014, Idgf5 (111602272), Cht6 (111603380), 115483425, 115483428.
  Chitin <=> Chitobiose. Chitin + H2O <=> Chitobiose + Chitin (R02334, EC 3.2.1.14). Catalysed by chitinase: Cht7, 111592085, 111594459, Cht2, 111597953, Cht11, 111600135, 111601014, Idgf5, Cht6, 115483425, 115483428.
  Chitobiose <=> N-Acetyl-D-glucosamine. Chitobiose + H2O <=> 2 N-Acetyl-D-glucosamine (R00022, EC 3.2.1.52). Catalysed by hexosaminidase: Hexo1, Hexo2.
  Uroporphyrinogen I <=> Coproporphyrinogen I. Uroporphyrinogen I <=> Coproporphyrinogen I + 4 CO2 (R04972, EC 4.1.1.37). Catalysed by uroporphyrinogen decarboxylase: Urod.
  Heme <=> Biliverdin. Heme + 3 [Reduced NADPH---hemoprotein reductase] + 3 Oxygen <=> Biliverdin + CO + Fe2+ + 3 [Oxidized NADPH---hemoprotein reductase] + 3 H2O (R00311, EC 1.14.14.18). Catalysed by heme oxygenase 2: Ho (111592007).
  Heme <=> Cytochrome c. Cytochrome c <=> Apocytochrome c + Heme (R02480, EC 4.4.1.17). Catalysed by cytochrome c heme-lyase: Cchl (111597876).
  Heme <=> Heme O. Heme + H2O + trans,trans-Farnesyl diphosphate <=> Heme O + Diphosphate (R07411, EC 2.5.1.141). Catalysed by heme o synthase: Cox10 (111597788).
  Heme O <=> Heme A. Heme O + H2O + 2 Acceptor <=> Heme A + 2 Reduced acceptor (R07412, EC 1.17.99.9). Catalysed by heme a synthase: 111600101.
  L-Proline <=> Hydroxyproline. L-Proline + 2-Oxoglutarate + Oxygen <=> Hydroxyproline + Succinate + CO2 (R01252, EC 1.14.11.2). Catalysed by prolyl 4-hydroxylase: 111592466, 111592474, 111592486, 111592487, 111592488, 111592489, PH4alphaEFB (111592493), 111597397, 111597402, 111598072, 111602013, 111602014, 111602015, 111603328, 111603340.
  Hydroxyproline <=> L-1-Pyrroline-3-hydroxy-5-carboxylate. Hydroxyproline + NAD+ <=> L-1-Pyrroline-3-hydroxy-5-carboxylate + NADH + H+ (R03291, EC 1.5.1.2). Catalysed by pyrroline-5-carboxylate reductase: P5cr, P5cr-2.
  Hydroxyproline <=> L-1-Pyrroline-3-hydroxy-5-carboxylate. Hydroxyproline + NADP+ <=> L-1-Pyrroline-3-hydroxy-5-carboxylate + NADPH + H+ (R03293, EC 1.5.1.2). Catalysed by pyrroline-5-carboxylate reductase: P5cr, P5cr-2.
  alpha-D-Ribose 1-phosphate <=> D-Ribose 5-phosphate (R01057, EC 5.4.2.2, 5.4.2.7). Catalysed by phosphoglucomutase: 111593093, Pgm1; phosphoglucomutase / phosphopentomutase: 111600540.
  UMP <=> Uridine. UMP + H2O <=> Uridine + Orthophosphate (R00963, EC 3.1.3.5). Catalysed by 5'-nucleotidase: 111599274, Nt5b; 5'-nucleotidase: 111600535, 111600539, 111600548, 111600550, 111600586, 111600588.
  UMP <=> Uridine. UTP + Uridine <=> UDP + UMP (R00967). Catalysed by uridine kinase: Uck, l(2)k01209.
  UMP <=> Uridine. GTP + Uridine <=> GDP + UMP (R00968, EC 2.7.1.48). Catalysed by uridine kinase: Uck, l(2)k01209.
  UMP <=> Uridine. ITP + Uridine <=> IDP + UMP (R00970). Catalysed by uridine kinase: Uck, l(2)k01209.
  UMP <=> Uridine. dGTP + Uridine <=> dGDP + UMP (R01880). Catalysed by uridine kinase: Uck, l(2)k01209.
